One subsystem of Path2Models BMID000000141770, a genome-scale metabolic model of Thermobispora bispora (strain ATCC 19993 / DSM 43833 / CBS 139.67 / JCM 10125 / NBRC 14880 / R51): 19 reactions and 35 genes.
The model assigns no subsystems; reactions are grouped by the KEGG pathway of their KEGG reaction, so a group may be only a fragment of its pathway. Arrows are two-way because the pipeline did not curate directions.

reaction | equation | compartment | EC | gene rule | PMID
4-imidazolone-5-propanoate amidohydrolase | H(+) + H2O + 4-Imidazolone-5-propanoate ⇌ H(+) + N-formimidoyl-L-glutamate(1-) | intracellular | 3.5.2.7 | Tbis_0966 or Tbis_1141 or MetaCyc_GHSI_984_MONOMER or MetaCyc_GHSI_1162_MONOMER | -
N-Formimino-L-glutamate iminohydrolase | H2O + N-formimidoyl-L-glutamate(1-) ⇌ N-formyl-L-glutamate(2-) + NH4(+) | intracellular | 3.5.3.13 | MetaCyc_GHSI_983_MONOMER | -
L-histidine ammonia-lyase (urocanate-forming) | NH4(+) + trans-urocanate ⇌ L-histidine zwitterion | intracellular | 4.3.1.3 | Tbis_2100 or MetaCyc_GHSI_2126_MONOMER | -
L-histidinal:NAD+ oxidoreductase | H2O + L-histidinal + NAD(+) ⇌ 2 H(+) + NADH(2-) + L-histidine zwitterion | intracellular | 1.1.1.23 | Tbis_1434 or MetaCyc_GHSI_1457_MONOMER | -
S-adenosyl-L-methionine:L-histidine N-methyltransferase | H(+) + S-adenosyl-L-homocysteine + N(pros)-methyl-L-histidine ⇌ L-histidine zwitterion + S-adenosyl-L-methionine | intracellular | 2.1.1.- | Tbis_2283 or Tbis_2671 | -
Imidazole acetaldehyde:NAD+ oxidoreductase | 2 H(+) + NADH(2-) + imidazole-4-acetate ⇌ imidazole-4-acetaldehyde + H2O + NAD(+) | intracellular | 1.2.1.3 | Tbis_2176 or Tbis_2533 | -
L-Histidinol:NAD+ oxidoreductase | H(+) + NADH(2-) + L-histidinal ⇌ L-histidinol(1+) + NAD(+) | intracellular | 1.1.1.23 | Tbis_1434 or MetaCyc_GHSI_1457_MONOMER | -
L-Histidinol-phosphate phosphohydrolase | L-histidinol(1+) + phosphate ⇌ L-histidinol phosphate(1-) + H2O | intracellular | 3.1.3.15 | Tbis_2929 or MetaCyc_GHSI_2976_MONOMER | -
5-Amino-2-oxopentanoate:2-oxoglutarate aminotransferase | 3-(imidazol-4-yl)-2-oxopropyl phosphate(2-) + L-glutamate ⇌ L-histidinol phosphate(1-) + 2-oxoglutarate | intracellular | 2.6.1.9 | Tbis_0166 or Tbis_1435 or MetaCyc_GHSI_172_MONOMER or MetaCyc_GHSI_1458_MONOMER | -
R00270 | H(+) + H2O + 4-oxoglutaramate ⇌ H(+) + NH4(+) + 2-oxoglutarate | intracellular | - | - | -
N-Formimino-L-glutamate formiminohydrolase | H2O + N-formimidoyl-L-glutamate(1-) ⇌ formamide + L-glutamate | intracellular | 3.5.3.8 | MetaCyc_GHSI_1024_MONOMER | -
R04558 | H(+) + D-erythro-1-(imidazol-4-yl)glycerol 3-phosphate(2-) + 5-amino-1-(5-phospho-D-ribosyl)imidazole-4-carboxamide(2-) + L-glutamate ⇌ 5-[(5-phospho-1-deoxy-D-ribulos-1-ylimino)methylamino]-1-(5-phospho-D-ribosyl)imidazole-4-carboxamide + L-glutamine zwitterion | intracellular | 2.4.2.-, 4.1.3.- | Tbis_1440 or Tbis_1437 or MetaCyc_GHSI_1463_MONOMER | -
N-(5'-Phospho-D-ribosylformimino)-5-amino-1- (5''-phospho-D-ribosyl)-4-imidazolecarboxamide ketol-isomerase | 1-(5-phospho-D-ribosyl)-5-[(5-phospho-D-ribosylamino)methylideneamino]imidazole-4-carboxamide(4-) ⇌ 5-[(5-phospho-1-deoxy-D-ribulos-1-ylimino)methylamino]-1-(5-phospho-D-ribosyl)imidazole-4-carboxamide | intracellular | 5.3.1.16 | Tbis_1438 or MetaCyc_GHSI_1461_MONOMER | -
4,5-Dihydro-4-oxo-5-imidazolepropanoate hydro-lyase | H(+) + 4-Imidazolone-5-propanoate ⇌ H(+) + H2O + trans-urocanate | intracellular | 4.2.1.49 | Tbis_1679 or MetaCyc_GHSI_1704_MONOMER | -
1-(5-phospho-D-ribosyl)-ATP:diphosphate phospho-alpha-D-ribosyl-transferase | ATP + 5-phosphoribosyl diphosphate ⇌ diphosphate(3-) + 1-(5-phospho-D-ribosyl)-ATP | intracellular | 2.4.2.17 | Tbis_1963 or MetaCyc_GHSI_1988_MONOMER | -
Phosphoribosyl-ATP pyrophosphohydrolase | H(+) + diphosphate(3-) + 1-(5-phosphoribosyl)-5'-AMP ⇌ 1-(5-phospho-D-ribosyl)-ATP + H2O | intracellular | 3.6.1.31 | Tbis_1964 or MetaCyc_GHSI_1989_MONOMER | -
D-erythro-1-(Imidazol-4-yl)glycerol 3-phosphate hydro-lyase | 3-(imidazol-4-yl)-2-oxopropyl phosphate(2-) + H2O ⇌ D-erythro-1-(imidazol-4-yl)glycerol 3-phosphate(2-) | intracellular | 4.2.1.19 | Tbis_1436 or MetaCyc_GHSI_1459_MONOMER | -
1-(5-phospho-D-ribosyl)-AMP 1,6-hydrolase | 1-(5-phospho-D-ribosyl)-5-[(5-phospho-D-ribosylamino)methylideneamino]imidazole-4-carboxamide(4-) ⇌ 1-(5-phosphoribosyl)-5'-AMP + H2O | intracellular | 3.5.4.19 | Tbis_1446 or MetaCyc_GHSI_1469_MONOMER | -
R04282 | H(+) + H2O + 4-Imidazolone-5-propanoate ⇌ H(+) + formyl-isoglutamine | intracellular | - | - | -

Subsystem: Histidine metabolism